One subsystem of iJL208 with inactive CHTNDAe (jclachance/iJL208), a genome-scale metabolic model of an organism or community that the file does not name: 82 reactions.

Boundary reactions, extracellular space, both ways: 1-pyrroline-5-carboxylate; L-alanylglycine; Acetaldehyde; Adenine; L-alanyl-L-aspartate; ala-L-gln-L; ala-L-glu-L; Alanylhistidine; N-L-Alanyl-L-leucine; N-L-alanyl-L-threonine; L-Arginine; L-Ascorbate; L-Asparagine; Calcium; Cys-Gly; Choline; Chloride; CO2; Coenzyme A; Co2+; N-acylsphingosine/Ceramide; Cu2+; Folate; glycyl-L-asparagine; N-glycyl-L-aspartic acid; L-Glycylglutamine; glycyl-L-glutamic acid; N-Glycyl-L-methionine; L-Proline, 1-glycyl-; Glycerol 3-phosphate; Guanosine; Guanine; H2O; H+; L-Histidine; L-Isoleucine; Myo-Inositol; potassium; L-Leucine; Lipoate; L-Lysine; L-Malate; D-mannose; met-L-ala-L; L-Methionine; magnesium; Mn2+; Molybdate; Sodium; Nicotinamide; Ammonium; Nickel; Oxygen; Octadecanoate (n-C18:0); Ornithine; L-Phenylalanine; Phosphate; Phosphonate; L-Proline; Putrescine; D-Ribose; Riboflavin; L-Serine; Spermidine; Sucrose; Thiamin; Thymidine; L-Tryptophan; L-Tyrosine; Uracil; L-Valine; Xanthine; Zinc; D-galactose.

Boundary reactions, extracellular space, leaves the system: Acetate; D-Fructose; D-Glucose; L-Glutamate; L-Lactate; Trehalose.

Boundary reactions, extracellular space, closed by default: Chitin monomer C8H13NO5.

Boundary reactions, cytosol, both ways: Reduced thioredoxin.

Subsystem: Extracellular exchange